Path2Models BMID000000141568: Novobiocin biosynthesis
Organism: Gluconacetobacter diazotrophicus (strain ATCC 49037 / DSM 5601 / PAl5)
2 reactions and 7 genes.
The model assigns no subsystems; reactions are grouped by the KEGG pathway of their KEGG reaction, so a group may be only a fragment of its pathway. Arrows are two-way because the pipeline did not curate directions.

reaction | equation | compartment | EC | gene rule | PMID
MNXR32524_i: L-tyrosine:2-oxoglutarate aminotransferase | 2-oxoglutarate + L-tyrosine zwitterion <-> 3-(4-hydroxyphenyl)pyruvate + L-glutamate | intracellular | 2.6.1.1, 2.6.1.5, 2.6.1.57, 2.6.1.9 | GDI_3125 or GDI_3126 or GDI_0282 | -
MNXR4402_i: Prephenate:NAD+ oxidoreductase(decarboxylating) | prephenate + NAD(+) <-> NADH(2-) + CO(2) + 3-(4-hydroxyphenyl)pyruvate | intracellular | 1.3.1.12, 1.3.1.43, 1.3.1.52 | GDI_0637 or GDI_1627 or MetaCyc_GJPS_644_MONOMER or MetaCyc_GJPS_1653_MONOMER | -